BiGGr 562_60446: Murein Recycling
Organism: Escherichia coli (genome 562.60446)
5 reactions and 5 genes.
The model file names no subsystems; reactions are grouped by the subsystem or pathway that their identifiers have in BiGG, VMH, KEGG or MetaCyc, so a group may be only a fragment of its pathway.

reaction | equation | compartment | EC | gene rule | PMID
N-acetylglucosamine kinase | N-acetyl-D-glucosamine + ATP(4-) -> N-acetyl-D-glucosamine 6-phosphate(2-) + ADP(3-) + hydron | cytosol | 2.7.1.59 | IAJMOOJM_03405 | -
L-alanyl-gamma-glutamate epimerase | L-alanyl-D-glutamate(1-) <-> L-alanyl-L-glutamate(1-) | cytosol | 5.1.1.20 | IAJMOOJM_00711 | -
L-alanyl-gamma-L-glutamate peptidase | L-alanyl-L-glutamate(1-) + water -> L-alanine + L-glutamate(1-) | cytosol | 3.4.13.18 | IAJMOOJM_01810 | -
1,6-anhydrous-N-Acetylmuramate kinase | 1,6-anhydro-N-acetyl-beta-muramate + ATP(4-) + water -> N-acetyl-beta-muramate 6-phosphate + ADP(3-) + hydron | cytosol | - | IAJMOOJM_00472 | -
D-alanine-D-alanine dipeptidase | D-alanyl-D-alanine zwitterion + water -> 2 D-alanine | cytosol | 3.4.13.22 | IAJMOOJM_00604 | -

Genes: IAJMOOJM_03405, IAJMOOJM_00711, IAJMOOJM_01810, IAJMOOJM_00472, IAJMOOJM_00604